ansatrienin biosynthesis in an organism or community that the file does not name
Subsystem of BY (cumbof/muODE), a genome-scale metabolic model of an organism or community that the file does not name. It holds 6 reactions and 3 genes.

- L-Alanine <=> D-Alanine in the cytosol. alanine racemase (EC 5.1.1.10, 5.1.1.1), encoded by CM170637_1_2250 or CM170637_1_2295 or CM170637_1_3206.
- L-Glutamine <=> D-Glutamine in the cytosol. glutamine racemase (EC 5.1.1.10, 5.1.1.1), encoded by CM170637_1_2250 or CM170637_1_2295 or CM170637_1_3206.
- L-Serine <=> D-Serine in the cytosol. serine racemase (EC 5.1.1.10, 5.1.1.1), encoded by CM170637_1_2250 or CM170637_1_2295 or CM170637_1_3206.
- Ornithine <=> D-Ornithine in the cytosol. ornithine racemase (EC 5.1.1.10, 5.1.1.1), encoded by CM170637_1_2250 or CM170637_1_2295 or CM170637_1_3206.
- L-Cysteine <=> D-Cysteine in the cytosol. 2-Amino-3-mercaptopropionic acid racemase (EC 5.1.1.10, 5.1.1.1), encoded by CM170637_1_2250 or CM170637_1_2295 or CM170637_1_3206.
- L-Amino acid <=> D-Amino acid in the cytosol. amino-acid racemase (EC 5.1.1.10, 5.1.1.1), encoded by CM170637_1_2250 or CM170637_1_2295 or CM170637_1_3206.